AGORA2 Streptococcus parauberis KCTC 11537: Purine synthesis
Organism: Streptococcus parauberis KCTC 11537
11 reactions and 11 genes.

reaction | equation | compartment | EC | gene rule | PMID
adenylsuccinate lyase | N6-(1,2-Dicarboxyethyl)-AMP <=> AMP + Fumarate | cytosol | 4.3.2.2 | 936154.3.peg.42 | -
adenylosuccinate lyase | (S)-2-[5-Amino-1-(5-phospho-D-ribosyl)imidazole-4-carboxamido]succinate <=> 5-Amino-1-(5-Phospho-D-ribosyl)imidazole-4-carboxamide + Fumarate | cytosol | 4.3.2.2 | 936154.3.peg.42 | -
Phosphoribosylaminoimidazolecarboxamide Formyltransferase | 10-Formyltetrahydrofolate + 5-Amino-1-(5-Phospho-D-ribosyl)imidazole-4-carboxamide <=> 5-Formamido-1-(5-phospho-D-ribosyl)imidazole-4-carboxamide + 5,6,7,8-Tetrahydrofolate | cytosol | 2.1.2.3 | 936154.3.35_12.peg | -
IMP Cyclohydrolase | H2O + IMP <=> 5-Formamido-1-(5-phospho-D-ribosyl)imidazole-4-carboxamide | cytosol | 2.1.2.3, 3.5.4.10 | 936154.3.35_12.peg | -
Glutamine Phosphoribosyldiphosphate Amidotransferase | L-glutamine + H2O + 5-Phospho-alpha-D-ribose 1-diphosphate => L-glutamate + Diphosphate + 5-Phospho-beta-D-ribosylamine | cytosol | 2.4.2.14 | 936154.3.32.peg | -
phosphoribosylglycinamide synthetase | ATP + Glycine + 5-Phospho-beta-D-ribosylamine => ADP + N1-(5-Phospho-D-ribosyl)glycinamide + H+ + phosphate | cytosol | 6.3.4.13 | 936154.3.38.peg | -
phosphoribosylglycinamide formyltransferase, irreversible | 10-Formyltetrahydrofolate + N1-(5-Phospho-D-ribosyl)glycinamide => N2-Formyl-N1-(5-phospho-D-ribosyl)glycinamide + H+ + 5,6,7,8-Tetrahydrofolate | cytosol | 2.1.2.2 | 936154.3.34_3.peg | -
Phosphoribosylformylglycinamidine Synthase | ATP + N2-Formyl-N1-(5-phospho-D-ribosyl)glycinamide + L-glutamine + H2O => ADP + 2-(Formamido)-N1-(5-phospho-D-ribosyl)acetamidine + L-glutamate + H+ + phosphate | cytosol | 6.3.5.3 | 936154.3.31_5_6.peg or 936154.3.31_5_6.peg | -
phosphoribosylaminoimidazole synthase | ATP + 2-(Formamido)-N1-(5-phospho-D-ribosyl)acetamidine => ADP + 5-amino-1-(5-phospho-D-ribosyl)imidazole + 2 H+ + phosphate | cytosol | 6.3.3.1 | 936154.3.33_8.peg | -
Phosphoribosylaminoimidazole carboxylase | 5-amino-1-(5-phospho-D-ribosyl)imidazole + ATP + Bicarbonate => 5-amino-1-(5-phospho-D-ribosyl)imidazole-4-carboxylate + ADP + H+ + phosphate | cytosol | 4.1.1.21 | 936154.3.39_22.peg or 936154.3.40_9.peg | -
phosphoribosylaminoimidazolesuccinocarboxamide synthase | 5-amino-1-(5-phospho-D-ribosyl)imidazole-4-carboxylate + L-aspartate + ATP => (S)-2-[5-Amino-1-(5-phospho-D-ribosyl)imidazole-4-carboxamido]succinate + ADP + H+ + phosphate | cytosol | 6.3.2.6 | 936154.3.219_10.peg or 936154.3.30_10.peg | -

Genes: 936154.3.peg.42, 936154.3.35_12.peg, 936154.3.39_22.peg, 936154.3.40_9.peg, 936154.3.34_3.peg, 936154.3.32.peg, 936154.3.38.peg, 936154.3.33_8.peg, 936154.3.219_10.peg, 936154.3.30_10.peg, 936154.3.31_5_6.peg